Cardiolipin Biosynthesis CL(22:5(7Z,10Z,13Z,16Z,19Z)/14:0/18:4(6Z,9Z,12Z,15Z)/22:5(7Z,10Z,13Z,16Z,19Z)) (SMP0229836)

Organism: Homo sapiens
Category: Metabolite Pathway / Metabolic

Description:
Cardiolipin (CL) is an important component of the inner mitochondrial membrane where it constitutes about 20% of the total lipid composition. It is essential for the optimal function of numerous enzymes that are involved in mitochondrial energy metabolism (Wikipedia). Cardiolipin biosynthesis occurs mainly in the mitochondria, but there also exists an alternative synthesis route for CDP-diacylglycerol that takes place in the endoplasmic reticulum. This second route may supplement this pathway. All membrane-localized enzymes are coloured dark green in the image. First, dihydroxyacetone phosphate (or glycerone phosphate) from glycolysis is used by the cytosolic enzyme glycerol-3-phosphate dehydrogenase [NAD(+)] to synthesize sn-glycerol 3-phosphate. Second, the mitochondrial outer membrane enzyme glycerol-3-phosphate acyltransferase esterifies an acyl-group to the sn-1 position of sn-glycerol 3-phosphate to form 1-acyl-sn-glycerol 3-phosphate (lysophosphatidic acid or LPA). Third, the enzyme 1-acyl-sn-glycerol-3-phosphate acyltransferase converts LPA into phosphatidic acid (PA or 1,2-diacyl-sn-glycerol 3-phosphate) by esterifying an acyl-group to the sn-2 position of the glycerol backbone. PA is then transferred to the inner mitochondrial membrane to continue cardiolipin synthesis. Fourth, magnesium-dependent phosphatidate cytidylyltransferase catalyzes the conversion of PA into CDP-diacylglycerol. Fifth, CDP-diacylglycerol--glycerol-3-phosphate 3-phosphatidyltransferase synthesizes phosphatidylglycerophosphate (PGP). Sixth, phosphatidylglycerophosphatase and protein-tyrosine phosphatase dephosphorylates PGP to form phosphatidylglycerol (PG). Last, cardiolipin synthase catalyzes the synthesis of cardiolipin by transferring a phosphatidyl group from a second CDP-diacylglycerol to PG. It requires a divalent metal cation cofactor.

Proteins:
Glycerol-3-phosphate dehydrogenase [NAD(+)], cytoplasmic (GPD1, P21695); 1-Acyl-sn-glycerol-3-phosphate acyltransferase epsilon (AGPAT5, Q9NUQ2); Phosphatidate cytidylyltransferase 2 (CDS2, O95674); CDP-diacylglycerol--glycerol-3-phosphate 3-phosphatidyltransferase, mitochondrial (PGS1, Q32NB8); Phosphatidylglycerophosphatase and protein-tyrosine phosphatase 1 (PTPMT1, Q8WUK0); Cardiolipin synthase (CRLS1, Q9UJA2); Glycerol-3-phosphate acyltransferase

Genes in the diagram:
GPAM

Metabolites:
Clupanodonoyl-CoA; Coenzyme A; Cytidine monophosphate; Cytidine triphosphate; Dihydroxyacetone phosphate; Glycerol 3-phosphate; Hydrogen Ion; LysoPA(22:5(7Z,10Z,13Z,16Z,19Z)/0:0); NAD; NADH; PA(22:5(7Z,10Z,13Z,16Z,19Z)/14:0); PG(16:0/16:0); Phosphate; Pyrophosphate; Tetradecanoyl-CoA ; Water

Reactions among these elements:
1. Dihydroxyacetone phosphate + NADH => Glycerol 3-phosphate + NAD; enzyme: Glycerol-3-phosphate dehydrogenase [NAD(+)], cytoplasmic (GPD1)
2. Clupanodonoyl-CoA + Glycerol 3-phosphate => Coenzyme A + LysoPA(22:5(7Z,10Z,13Z,16Z,19Z)/0:0); enzyme: Glycerol-3-phosphate acyltransferase (GPAM)

References:
PMID 16678169, PMID 21173190, PMID 22409430, PMID 18238778, PMID 16460752, PMID 24549054, PMID 7772607, PMID 14702039, PMID 17974005